Fatty acid biosynthesis in an organism that the file does not name
Subsystem of halo_keggmodel_40 (Halo-GEM), a genome-scale metabolic model of an organism that the file does not name. It holds 44 reactions and 23 genes.

1. acetyl-CoA:carbon-dioxide ligase (ADP-forming) (R00742), EC 6.4.1.2
   ATP + Acetyl-CoA + HCO3- ⇌ ADP + Orthophosphate + Malonyl-CoA  (system)
   Genes: g0255 or g0079 or g2476 or g3638 or g0078
   Note: Included by getKEGGModelFromOrganism (using HMMs)

2. Malonyl-CoA:[acyl-carrier-protein] S-malonyltransferase (R01626), EC 2.3.1.39, 2.3.1.85, 2.3.1.86, 2.3.1.-
   Malonyl-CoA + Acyl-carrier protein ⇌ CoA + Malonyl-[acyl-carrier protein]  (system)
   Genes: g0322
   Note: Included by getKEGGModelFromOrganism (using HMMs)

3. Acyl-[acyl-carrier-protein]:malonyl-[acyl-carrier-protein] C-acyltransferase (decarboxylating) (R04355), EC 2.3.1.41, 2.3.1.85, 2.3.1.86, 2.3.1.179
   Malonyl-[acyl-carrier protein] + Acetyl-[acyl-carrier protein] ⇌ CO2 + Acyl-carrier protein + Acetoacetyl-[acp]  (system)
   Genes: g2077 or g0319
   Note: Included by getKEGGModelFromOrganism (using HMMs)

4. dodecanoyl-[acyl-carrier-protein]:malonyl-[acyl-carrier-protein] C-acyltransferase (decarboxylating) (R04726), EC 2.3.1.41, 2.3.1.85, 2.3.1.86, 2.3.1.179
   Malonyl-[acyl-carrier protein] + Dodecanoyl-[acyl-carrier protein] ⇌ CO2 + Acyl-carrier protein + 3-Oxotetradecanoyl-[acp]  (system)
   Genes: g2077 or g0319
   Note: Included by getKEGGModelFromOrganism (using HMMs)

5. butyryl-[acyl-carrier protein]:malonyl-[acyl-carrier-protein] C-acyltransferase (decarboxylating) (R04952), EC 2.3.1.41, 2.3.1.85, 2.3.1.86, 2.3.1.179
   Malonyl-[acyl-carrier protein] + Butyryl-[acp] ⇌ CO2 + Acyl-carrier protein + 3-Oxohexanoyl-[acp]  (system)
   Genes: g2077 or g0319
   Note: Included by getKEGGModelFromOrganism (using HMMs)

6. hexanoyl-[acyl-carrier protein]:malonyl-[acyl-carrier-protein] C-acyltransferase (decarboxylating) (R04957), EC 2.3.1.41, 2.3.1.85, 2.3.1.86, 2.3.1.179
   Malonyl-[acyl-carrier protein] + Hexanoyl-[acp] ⇌ CO2 + Acyl-carrier protein + 3-Oxooctanoyl-[acp]  (system)
   Genes: g2077 or g0319
   Note: Included by getKEGGModelFromOrganism (using HMMs)

7. Octanoyl-[acyl-carrier protein]:malonyl-[acyl-carrier-protein] C-acyltransferase (decarboxylating) (R04960), EC 2.3.1.41, 2.3.1.85, 2.3.1.86, 2.3.1.179
   Malonyl-[acyl-carrier protein] + Octanoyl-[acp] ⇌ CO2 + Acyl-carrier protein + 3-Oxodecanoyl-[acp]  (system)
   Genes: g2077 or g0319
   Note: Included by getKEGGModelFromOrganism (using HMMs)

8. Decanoyl-[acyl-carrier protein]:malonyl-[acyl-carrier-protein] C-acyltransferase (decarboxylating) (R04963), EC 2.3.1.41, 2.3.1.85, 2.3.1.86, 2.3.1.179
   Malonyl-[acyl-carrier protein] + Decanoyl-[acp] ⇌ CO2 + Acyl-carrier protein + 3-Oxododecanoyl-[acp]  (system)
   Genes: g2077 or g0319
   Note: Included by getKEGGModelFromOrganism (using HMMs)

9. Tetradecanoyl-[acyl-carrier protein]:malonyl-[acyl-carrier-protein] C-acyltransferase (decarboxylating) (R04968), EC 2.3.1.41, 2.3.1.85, 2.3.1.86, 2.3.1.179
   Malonyl-[acyl-carrier protein] + Tetradecanoyl-[acp] ⇌ CO2 + Acyl-carrier protein + 3-Oxohexadecanoyl-[acp]  (system)
   Genes: g2077 or g0319
   Note: Included by getKEGGModelFromOrganism (using HMMs)

10. (3R)-3-Hydroxypalmitoyl-[acyl-carrier-protein]:NADP+ oxidoreductase (R04543), EC 1.1.1.100, 2.3.1.85, 2.3.1.86, 2.3.1.-
   NADP+ + (3R)-3-Hydroxypalmitoyl-[acyl-carrier protein] ⇌ NADPH + H+ + 3-Oxohexadecanoyl-[acp]  (system)
   Genes: g3921 or g0321 or g0091 or g2736 or g3283 or g2512 or g2857 or g3886
   Note: Included by getKEGGModelFromOrganism (using HMMs)

11. (3R)-3-Hydroxydodecanoyl-[acyl-carrier-protein]:NADP+ oxidoreductase (R04964), EC 1.1.1.100, 2.3.1.85, 2.3.1.86, 2.3.1.-
   NADP+ + (R)-3-Hydroxydodecanoyl-[acp] ⇌ NADPH + H+ + 3-Oxododecanoyl-[acp]  (system)
   Genes: g3921 or g0321 or g0091 or g2736 or g3283 or g2512 or g2857 or g3886
   Note: Included by getKEGGModelFromOrganism (using HMMs)

12. (3R)-3-Hydroxydecanoyl-[acyl-carrier-protein]:NADP+ oxidoreductase (R04534), EC 1.1.1.100, 2.3.1.85, 2.3.1.86, 2.3.1.-
   NADP+ + (3R)-3-Hydroxydecanoyl-[acyl-carrier protein] ⇌ NADPH + 3-Oxodecanoyl-[acp]  (system)
   Genes: g3921 or g0321 or g0091 or g2736 or g3283 or g2512 or g2857 or g3886
   Note: Included by getKEGGModelFromOrganism (using HMMs)

13. (3R)-3-Hydroxyoctanoyl-[acyl-carrier-protein]:NADP+ oxidoreductase (R04536), EC 1.1.1.100, 2.3.1.85, 2.3.1.86, 2.3.1.-
   NADP+ + (3R)-3-Hydroxyoctanoyl-[acyl-carrier protein] ⇌ NADPH + H+ + 3-Oxooctanoyl-[acp]  (system)
   Genes: g3921 or g0321 or g0091 or g2736 or g3283 or g2512 or g2857 or g3886
   Note: Included by getKEGGModelFromOrganism (using HMMs)

14. (3R)-3-Hydroxyhexanoyl-[acyl-carrier-protein]:NADP+ oxidoreductase (R04953), EC 1.1.1.100, 2.3.1.85, 2.3.1.86, 2.3.1.-
   NADP+ + (R)-3-Hydroxyhexanoyl-[acp] ⇌ NADPH + H+ + 3-Oxohexanoyl-[acp]  (system)
   Genes: g3921 or g0321 or g0091 or g2736 or g3283 or g2512 or g2857 or g3886
   Note: Included by getKEGGModelFromOrganism (using HMMs)

15. (3R)-3-Hydroxytetradecanoyl-[acyl-carrier-protein]:NADP+ oxidoreductase (R04566), EC 1.1.1.100, 2.3.1.85, 2.3.1.86, 2.3.1.-
   NADP+ + (3R)-3-Hydroxytetradecanoyl-[acyl-carrier protein] ⇌ NADPH + H+ + 3-Oxotetradecanoyl-[acp]  (system)
   Genes: g3921 or g0321 or g0091 or g2736 or g3283 or g2512 or g2857 or g3886
   Note: Included by getKEGGModelFromOrganism (using HMMs)

16. (3R)-3-Hydroxybutanoyl-[acyl-carrier protein]:NADP+ oxidoreductase (R04533), EC 1.1.1.100, 2.3.1.85, 2.3.1.86, 2.3.1.-
   NADP+ + (3R)-3-Hydroxybutanoyl-[acyl-carrier protein] ⇌ NADPH + H+ + Acetoacetyl-[acp]  (system)
   Genes: g3921 or g0321 or g0091 or g2736 or g3283 or g2512 or g2857 or g3886
   Note: Included by getKEGGModelFromOrganism (using HMMs)

17. acetyl-CoA:malonyl-[acyl-carrier protein] C-acetyltransferase (decarboxylating) (R10707), EC 2.3.1.180
   Acetyl-CoA + Malonyl-[acyl-carrier protein] ⇌ CoA + CO2 + Acetoacetyl-[acp]  (system)
   Genes: g3259 or g1221
   Note: Included by getKEGGModelFromOrganism (using HMMs)

18. 3oxoacyl-acp synthase (c18:0) (R07762), EC 2.3.1.41, 2.3.1.179, 2.3.1.199, 2.3.1.-
   Malonyl-[acyl-carrier protein] + Hexadecanoyl-[acp] → CO2 + Acyl-carrier protein + 3-Oxostearoyl-[acp]  (system)
   Genes: g2077 or g0319
   Note: Included by getKEGGModelFromOrganism (using HMMs)

19. 3oxoacyl-acp reductase (c18:0) (R07763), EC 1.1.1.100, 2.3.1.-
   NADPH + H+ + 3-Oxostearoyl-[acp] ⇌ NADP+ + (R)-3-Hydroxyoctadecanoyl-[acp]  (system)
   Genes: g3921 or g0321 or g0091 or g2736 or g3283 or g2512 or g2857 or g3886
   Note: Included by getKEGGModelFromOrganism (using HMMs)

20. 3hydroxyacyl-acp dehydratase (c18:0) (R07764), EC 2.3.1.-, 4.2.1.-
   (R)-3-Hydroxyoctadecanoyl-[acp] ⇌ H2O + (2E)-Octadecenoyl-[acp]  (system)
   Genes: g2471
   Note: Included by getKEGGModelFromOrganism (using HMMs)

21. octadecanoyl-[acp]:NAD+ trans-2-oxidoreductase (R07765), EC 1.3.1.9, 1.3.1.-, 2.3.1.-
   NADH + H+ + (2E)-Octadecenoyl-[acp] ⇌ NAD+ + Octadecanoyl-[acyl-carrier protein]  (system)
   Genes: g0106
   Note: Included by getKEGGModelFromOrganism (using HMMs)

22. Palmitate:CoA ligase (AMP-forming) (R01280), EC 6.2.1.3
   ATP + CoA + Hexadecanoic acid ⇌ Diphosphate + AMP + Palmitoyl-CoA  (system)
   Genes: g3257
   Note: Included by getKEGGModelFromOrganism (using HMMs)

23. (3R)-3-Hydroxybutanoyl-[acyl-carrier-protein] hydro-lyase (R04428), EC 2.3.1.85, 2.3.1.86, 2.3.1.-, 4.2.1.59
   (3R)-3-Hydroxybutanoyl-[acyl-carrier protein] ⇌ H2O + But-2-enoyl-[acyl-carrier protein]  (system)
   Genes: g2078 or g2471
   Note: Included by getKEGGModelFromOrganism (using HMMs)

24. butyryl-[acp]:NAD+ trans-2-oxidoreductase (R04429), EC 1.3.1.9, 2.3.1.-
   NAD+ + Butyryl-[acp] ⇌ NADH + H+ + But-2-enoyl-[acyl-carrier protein]  (system)
   Genes: g0106 or g0855
   Note: Included by getKEGGModelFromOrganism (using HMMs)

25. butyryl-[acp]:NADP+ trans-2-oxidoreductase (R04430), EC 1.3.1.10, 1.3.1.39, 1.3.1.104, 2.3.1.85
   NADP+ + Butyryl-[acp] ⇌ NADPH + H+ + But-2-enoyl-[acyl-carrier protein]  (system)
   Genes: g2512 or g0106
   Note: Included by getKEGGModelFromOrganism (using HMMs)

26. (3R)-3-Hydroxybutanoyl-[acyl-carrier-protein] hydro-lyase (R04535), EC 2.3.1.85, 2.3.1.86, 2.3.1.-, 4.2.1.59
   (3R)-3-Hydroxydecanoyl-[acyl-carrier protein] ⇌ H2O + trans-Dec-2-enoyl-[acp]  (system)
   Genes: g2078 or g2471
   Note: Included by getKEGGModelFromOrganism (using HMMs)

27. decanoyl-[acp]:NAD+ trans-2-oxidoreductase (R04961), EC 1.3.1.9, 2.3.1.-
   NAD+ + Decanoyl-[acp] ⇌ NADH + H+ + trans-Dec-2-enoyl-[acp]  (system)
   Genes: g0106 or g0855
   Note: Included by getKEGGModelFromOrganism (using HMMs)

28. decanoyl-[acp]:NADP+ trans-2-oxidoreductase (R04962), EC 1.3.1.10, 1.3.1.39, 1.3.1.104, 2.3.1.85
   NADP+ + Decanoyl-[acp] ⇌ NADPH + H+ + trans-Dec-2-enoyl-[acp]  (system)
   Genes: g2512 or g0106
   Note: Included by getKEGGModelFromOrganism (using HMMs)

29. decenoyl-[acyl-carrier-protein] Delta2-trans-Delta3-cis-isomerase (R07639), EC 5.3.3.14
   trans-Dec-2-enoyl-[acp] ⇌ cis-Dec-3-enoyl-[acp]  (system)
   Genes: g2078
   Note: Included by getKEGGModelFromOrganism (using HMMs)

30. (3R)-3-Hydroxybutanoyl-[acyl-carrier-protein] hydro-lyase; (R04537), EC 2.3.1.85, 2.3.1.86, 2.3.1.-, 4.2.1.59
   (3R)-3-Hydroxyoctanoyl-[acyl-carrier protein] ⇌ H2O + trans-Oct-2-enoyl-[acp]  (system)
   Genes: g2078 or g2471
   Note: Included by getKEGGModelFromOrganism (using HMMs)

31. octanoyl-[acp]:NAD+ trans-2-oxidoreductase (R04958), EC 1.3.1.9, 2.3.1.-
   NAD+ + Octanoyl-[acp] ⇌ NADH + H+ + trans-Oct-2-enoyl-[acp]  (system)
   Genes: g0106 or g0855
   Note: Included by getKEGGModelFromOrganism (using HMMs)

32. octanoyl-[acp]:NADP+ trans-2-oxidoreductase (R04959), EC 1.3.1.10, 1.3.1.39, 1.3.1.104, 2.3.1.85
   NADP+ + Octanoyl-[acp] ⇌ NADPH + H+ + trans-Oct-2-enoyl-[acp]  (system)
   Genes: g2512 or g0106
   Note: Included by getKEGGModelFromOrganism (using HMMs)

33. (3R)-3-hydroxypalmitoyl-[acyl-carrier-protein] hydro-lyase (R04544), EC 2.3.1.85, 2.3.1.86, 2.3.1.-, 4.2.1.59
   (3R)-3-Hydroxypalmitoyl-[acyl-carrier protein] ⇌ H2O + trans-Hexadec-2-enoyl-[acp]  (system)
   Genes: g2078 or g2471
   Note: Included by getKEGGModelFromOrganism (using HMMs)

34. hexadecanoyl-[acp]:NAD+ trans-2-oxidoreductase (R04969), EC 1.3.1.9, 2.3.1.-
   NAD+ + Hexadecanoyl-[acp] ⇌ NADH + H+ + trans-Hexadec-2-enoyl-[acp]  (system)
   Genes: g0106 or g0855
   Note: Included by getKEGGModelFromOrganism (using HMMs)

35. hexadecanoyl-[acp]:NADP+ trans-2-oxidoreductase (R04970), EC 1.3.1.10, 1.3.1.39, 1.3.1.104, 2.3.1.85
   NADP+ + Hexadecanoyl-[acp] ⇌ NADPH + H+ + trans-Hexadec-2-enoyl-[acp]  (system)
   Genes: g2512 or g0106
   Note: Included by getKEGGModelFromOrganism (using HMMs)

36. (3R)-3-Hydroxypalmitoyl-[acyl-carrier-protein] hydro-lyase (R04568), EC 2.3.1.85, 2.3.1.86, 2.3.1.-, 4.2.1.59
   (3R)-3-Hydroxytetradecanoyl-[acyl-carrier protein] ⇌ H2O + trans-Tetradec-2-enoyl-[acp]  (system)
   Genes: g2078 or g2471
   Note: Included by getKEGGModelFromOrganism (using HMMs)

37. tetradecanoyl-[acp]:NAD+ trans-2-oxidoreductase (R04966), EC 1.3.1.9, 2.3.1.-
   NAD+ + Tetradecanoyl-[acp] ⇌ NADH + H+ + trans-Tetradec-2-enoyl-[acp]  (system)
   Genes: g0106 or g0855
   Note: Included by getKEGGModelFromOrganism (using HMMs)

38. tetradecanoyl-[acp]:NADP+ trans-2-oxidoreductase (R04967), EC 1.3.1.10, 1.3.1.39, 1.3.1.104, 2.3.1.85
   NADP+ + Tetradecanoyl-[acp] ⇌ NADPH + H+ + trans-Tetradec-2-enoyl-[acp]  (system)
   Genes: g2512 or g0106
   Note: Included by getKEGGModelFromOrganism (using HMMs)

39. dodecanoyl-[acp]:NAD+ trans-2-oxidoreductase (R04724), EC 1.3.1.9, 2.3.1.-
   NAD+ + Dodecanoyl-[acyl-carrier protein] ⇌ NADH + H+ + trans-Dodec-2-enoyl-[acp]  (system)
   Genes: g0106 or g0855
   Note: Included by getKEGGModelFromOrganism (using HMMs)

40. dodecanoyl-[acp]:NADP+ trans-2-oxidoreductase (R04725), EC 1.3.1.10, 1.3.1.39, 1.3.1.104, 2.3.1.85
   NADP+ + Dodecanoyl-[acyl-carrier protein] ⇌ NADPH + H+ + trans-Dodec-2-enoyl-[acp]  (system)
   Genes: g2512 or g0106
   Note: Included by getKEGGModelFromOrganism (using HMMs)

41. (3R)-3-Hydroxybutanoyl-[acyl-carrier-protein] hydro-lyase (R04965), EC 2.3.1.85, 2.3.1.86, 2.3.1.-, 4.2.1.59
   (R)-3-Hydroxydodecanoyl-[acp] ⇌ H2O + trans-Dodec-2-enoyl-[acp]  (system)
   Genes: g2078 or g2471
   Note: Included by getKEGGModelFromOrganism (using HMMs)

42. (3R)-3-Hydroxybutanoyl-[acyl-carrier-protein] hydro-lyase (R04954), EC 2.3.1.85, 2.3.1.86, 2.3.1.-, 4.2.1.59
   (R)-3-Hydroxyhexanoyl-[acp] ⇌ H2O + trans-Hex-2-enoyl-[acp]  (system)
   Genes: g2078 or g2471
   Note: Included by getKEGGModelFromOrganism (using HMMs)

43. hexanoyl-[acp]:NAD+ trans-2-oxidoreductase (R04955), EC 1.3.1.9, 2.3.1.-
   NAD+ + Hexanoyl-[acp] ⇌ NADH + H+ + trans-Hex-2-enoyl-[acp]  (system)
   Genes: g0106 or g0855
   Note: Included by getKEGGModelFromOrganism (using HMMs)

44. hexanoyl-[acp]:NADP+ trans-2-oxidoreductase (R04956), EC 1.3.1.10, 1.3.1.39, 1.3.1.104, 2.3.1.85
   NADP+ + Hexanoyl-[acp] ⇌ NADPH + H+ + trans-Hex-2-enoyl-[acp]  (system)
   Genes: g2512 or g0106
   Note: Included by getKEGGModelFromOrganism (using HMMs)